Lysine biosynthesis in an organism or community that the file does not name
Subsystem of SRR9206245.asm1 (Gibbons-Lab/2021_microbiome_course_data), a genome-scale metabolic model of an organism or community that the file does not name. It holds 5 reactions and 5 genes.
The model file names no subsystems; reactions are grouped by the subsystem or pathway that their identifiers have in BiGG, VMH, KEGG or MetaCyc, so a group may be only a fragment of its pathway.

- 2,3-Dihydrodipicolinate + H+ + Nicotinamide adenine dinucleotide - reduced -> Nicotinamide adenine dinucleotide + 2,3,4,5-Tetrahydrodipicolinate in the cytosol. Dihydrodipicolinate reductase (NADH) reversible (EC 1.3.1.26), encoded by k141_83_53.
- Acetyl-CoA + H2O + 2,3,4,5-Tetrahydrodipicolinate <-> Coenzyme A + N-Acetyl-L-2-amino-6-oxopimelate in the cytosol. L-2,3,4,5-tetrahydrodipicolinate N2-acetyltransferase (EC 2.3.1.-, 2.3.1.89), encoded by k141_16_59 or k141_78_75.
- L-Glutamate + N-Acetyl-L-2-amino-6-oxopimelate <-> 2-Oxoglutarate + N6-Acetyl-LL-2,6-diaminoheptanedioate in the cytosol. E N-acetyl-L,L-diaminopimelate aminotransferase (EC 2.6.1.-), encoded by k141_98_40.
- Acetyl-CoA + 2-Oxoglutarate + H2O + 2 H+ <-> Coenzyme A + 2 Hydroxybutane 1 2 4 tricarboxylate C7H7O7 in the cytosol. AACT, encoded by k141_66_2.
- Homoisocitrate C7H7O7 + Nicotinamide adenine dinucleotide <-> 2 Oxoadipate + CO2 + 3 H+ + Nicotinamide adenine dinucleotide - reduced in the cytosol. HICITD, encoded by k141_66_2.